A KEGG organism pathway
Organism: Cognatishimia activa (Prokaryotes > Bacteria > Alphaproteobacteria > Cognatishimia)
Genes are placed on KEGG's reference pathway by orthology. The organism may not use every step.
Only part of this genome's gene assignments is listed here. (part 2 of 5)

Reaction sequence 14 (genes listed for only part of it):
Step 1: L-Glutamate <=> N-Acetyl-L-glutamate. Acetyl-CoA + L-Glutamate <=> CoA + N-Acetyl-L-glutamate (R00259, EC 2.3.1.1). Catalysed by glutamate N-acetyltransferase / amino-acid N-acetyltransferase: argJ (HZ995_05935).
Step 2: N-Acetyl-L-glutamate <=> N-Acetyl-L-glutamate 5-phosphate. ATP + N-Acetyl-L-glutamate <=> ADP + N-Acetyl-L-glutamate 5-phosphate (R02649, EC 2.7.2.8). Catalysed by acetylglutamate kinase: argB (HZ995_09580).
Step 3: N-Acetyl-L-glutamate 5-phosphate <=> N-Acetyl-L-glutamate 5-semialdehyde. Reaction R03443.
Step 4: N-Acetyl-L-glutamate 5-semialdehyde <=> N-Acetylornithine. N-Acetylornithine + 2-Oxoglutarate <=> N-Acetyl-L-glutamate 5-semialdehyde + L-Glutamate (R02283, EC 2.6.1.11). Catalysed by acetylornithine/N-succinyldiaminopimelate aminotransferase: HZ995_10380.
Step 5: N-Acetylornithine <=> L-Ornithine. N-Acetylornithine + L-Glutamate <=> L-Ornithine + N-Acetyl-L-glutamate (R02282, EC 2.3.1.35). Catalysed by glutamate N-acetyltransferase / amino-acid N-acetyltransferase: argJ.

Reaction sequence 15 (genes listed for only part of it):
Step 1: Uracil <=> 5,6-Dihydrouracil. 5,6-Dihydrouracil + NAD+ <=> Uracil + NADH + H+ (R00977, EC 1.3.1.1). Catalysed by dihydropyrimidine dehydrogenase (NAD+) subunit PreA: preA (HZ995_04965).
Step 2: 5,6-Dihydrouracil <=> 3-Ureidopropionate. 5,6-Dihydrouracil + H2O <=> 3-Ureidopropionate (R02269, EC 3.5.2.2). Catalysed by dihydropyrimidinase: hydA (HZ995_04940).
Step 3: 3-Ureidopropionate <=> beta-Alanine. Reaction R00905.
Step 4: New starting compound: Thymine <=> (R)-5,6-Dihydrothymine. (R)-5,6-Dihydrothymine + NAD+ <=> Thymine + NADH + H+ (R11026, EC 1.3.1.1). Catalysed by dihydropyrimidine dehydrogenase (NAD+) subunit PreA: preA.
Step 5: (R)-5,6-Dihydrothymine <=> (R)-3-Ureidoisobutyrate. (R)-5,6-Dihydrothymine + H2O <=> (R)-3-Ureidoisobutyrate (R03055, EC 3.5.2.2). Catalysed by dihydropyrimidinase: hydA.
Step 6: (R)-3-Ureidoisobutyrate <=> (R)-3-Amino-2-methylpropanoate. Reaction R04666.

Reaction sequence 16 (genes listed for only part of it):
Step 1: L-Histidine <=> Urocanate. L-Histidine <=> Urocanate + Ammonia (R01168, EC 4.3.1.3). Catalysed by histidine ammonia-lyase: hutH (HZ995_04685).
Step 2: Urocanate <=> 4-Imidazolone-5-propanoate. Reaction R02914.
Step 3: 4-Imidazolone-5-propanoate <=> N-Formimino-L-glutamate. 4-Imidazolone-5-propanoate + H2O <=> N-Formimino-L-glutamate (R02288, EC 3.5.2.7). Catalysed by imidazolonepropionase: HZ995_04690.
Step 4: N-Formimino-L-glutamate <=> N-Formyl-L-glutamate. N-Formimino-L-glutamate + H2O <=> N-Formyl-L-glutamate + Ammonia (R02286, EC 3.5.3.13). Catalysed by formimidoylglutamate deiminase: HZ995_04670.
Step 5: N-Formyl-L-glutamate <=> L-Glutamate. N-Formyl-L-glutamate + H2O <=> Formate + L-Glutamate (R00525, EC 3.5.1.68). Catalysed by N-formylglutamate deformylase: hutG (HZ995_04680).

Reaction sequence 17 (genes listed for only part of it):
Step 1: Oxaloacetate + Acetyl-CoA <=> Citrate. Citrate + CoA <=> Acetyl-CoA + H2O + Oxaloacetate (R00351, EC 2.3.3.1). Catalysed by citrate synthase: gltA (HZ995_13320).
Step 2: Citrate <=> Isocitrate. Citrate <=> cis-Aconitate + H2O (R01325, EC 4.2.1.3). Catalysed by aconitate hydratase 2 / 2-methylisocitrate dehydratase: HZ995_11570. Then: Isocitrate <=> cis-Aconitate + H2O (R01900, EC 4.2.1.3). Catalysed by aconitate hydratase 2 / 2-methylisocitrate dehydratase: HZ995_11570. Alternatively: Citrate <=> Isocitrate (R01324, EC 4.2.1.3). Catalysed by aconitate hydratase 2 / 2-methylisocitrate dehydratase: HZ995_11570.
Step 3: Isocitrate <=> 2-Oxoglutarate. Reaction R01899 then R00268 or R00267 or R00709.

Reaction sequence 18 (genes listed for only part of it):
Step 1: D-Fructose 6-phosphate + D-Glyceraldehyde 3-phosphate <=> D-Erythrose 4-phosphate + D-Xylulose 5-phosphate (R01067, EC 2.2.1.1). Catalysed by transketolase: tkt (HZ995_13210).
Step 2: D-Erythrose 4-phosphate + D-Fructose 6-phosphate <=> Sedoheptulose 7-phosphate + D-Glyceraldehyde 3-phosphate. Sedoheptulose 7-phosphate + D-Glyceraldehyde 3-phosphate <=> D-Erythrose 4-phosphate + D-Fructose 6-phosphate (R08575, EC 2.2.1.2). Catalysed by transaldolase: fsa (HZ995_10710).
Step 3: Sedoheptulose 7-phosphate + D-Glyceraldehyde 3-phosphate <=> D-Ribose 5-phosphate + D-Xylulose 5-phosphate (R01641, EC 2.2.1.1). Catalysed by transketolase: tkt.
Step 4: D-Xylulose 5-phosphate <=> D-Ribulose 5-phosphate. Reaction R01529.
Step 5: D-Ribulose 5-phosphate <=> D-Ribose 5-phosphate. D-Ribose 5-phosphate <=> D-Ribulose 5-phosphate (R01056, EC 5.3.1.6). Catalysed by ribose 5-phosphate isomerase A: rpiA (HZ995_02740); ribose 5-phosphate isomerase B: rpiB (HZ995_05970).

Reaction sequence 19:
Step 1: Glycine + Lipoylprotein <=> [Protein]-S8-aminomethyldihydrolipoyllysine + CO2 (R03425, EC 1.4.4.2). Catalysed by glycine cleavage system P protein (glycine dehydrogenase): gcvP (HZ995_03290).
Step 2: [Protein]-S8-aminomethyldihydrolipoyllysine + Tetrahydrofolate <=> Dihydrolipoylprotein + 5,10-Methylenetetrahydrofolate + Ammonia (R04125, EC 2.1.2.10). Catalysed by glycine cleavage system T protein (aminomethyltransferase): gcvT (HZ995_03300).
Step 3: Dihydrolipoylprotein <=> Lipoylprotein. Dihydrolipoylprotein + NAD+ <=> Lipoylprotein + NADH + H+ (R03815, EC 1.8.1.4). Catalysed by dihydrolipoyl dehydrogenase: lpdA.
Step 4: From the substrate of step 2: Glycine + Tetrahydrofolate <=> Ammonia + 5,10-Methylenetetrahydrofolate. Glycine + Tetrahydrofolate + NAD+ <=> 5,10-Methylenetetrahydrofolate + Ammonia + CO2 + NADH + H+ (R01221, EC 1.4.1.27). Catalysed by glycine cleavage system P protein (glycine dehydrogenase): gcvP; dihydrolipoyl dehydrogenase: lpdA; glycine cleavage system T protein (aminomethyltransferase): gcvT; glycine cleavage system H protein: gcvH (HZ995_03295).

Reaction sequence 20:
Step 1: D-Glucose 1-phosphate <=> dTDP-glucose. dTTP + D-Glucose 1-phosphate <=> Diphosphate + dTDP-glucose (R02328, EC 2.7.7.24). Catalysed by glucose-1-phosphate thymidylyltransferase: rfbA (HZ995_11995).
Step 2: dTDP-glucose <=> dTDP-4-oxo-6-deoxy-D-glucose. dTDP-glucose <=> dTDP-4-oxo-6-deoxy-D-glucose + H2O (R06513, EC 4.2.1.46). Catalysed by dTDP-glucose 4,6-dehydratase: rfbB (HZ995_11975).
Step 3: dTDP-4-oxo-6-deoxy-D-glucose <=> dTDP-4-dehydro-beta-L-rhamnose (R06514, EC 5.1.3.13). Catalysed by dTDP-4-dehydrorhamnose 3,5-epimerase: rfbC (HZ995_11970).
Step 4: dTDP-4-dehydro-beta-L-rhamnose <=> dTDP-L-rhamnose. dTDP-L-rhamnose + NADP+ <=> dTDP-4-dehydro-beta-L-rhamnose + NADPH + H+ (R02777, EC 1.1.1.133). Catalysed by dTDP-4-dehydrorhamnose reductase: rfbD (HZ995_11980).

Reaction sequence 21:
Step 1: Octanoyl-[acp] <=> [Lipoyl-carrier protein E2]-N6-octanoyl-L-lysine. Octanoyl-[acp] + Lipoyl-carrier protein E2 <=> [Lipoyl-carrier protein E2]-N6-octanoyl-L-lysine + Acyl-carrier protein (R12427, EC 2.3.1.181). Catalysed by lipoyl(octanoyl) transferase: lipB (HZ995_00310).
Step 2: [Lipoyl-carrier protein E2]-N6-octanoyl-L-lysine <=> Enzyme N6-(dihydrolipoyl)lysine. [Lipoyl-carrier protein E2]-N6-octanoyl-L-lysine + [Fe-S] cluster scaffold protein carrying a [4Fe-4S]2+ cluster + 2 S-Adenosyl-L-methionine + 2 Reduced [2Fe-2S] ferredoxin + 8 H+ <=> Enzyme N6-(dihydrolipoyl)lysine + [Fe-S] cluster scaffold protein + 2 Hydrogen sulfide + 4 Fe2+ + 2 L-Methionine + 2 5'-Deoxyadenosine + 2 Oxidized [2Fe-2S] ferredoxin (R12423, EC 2.8.1.8). Catalysed by lipoyl synthase: lipA (HZ995_15085).
Step 3: From the substrate of step 1: Octanoyl-[acp] <=> [Glycine cleavage system H]-N6-octanoyl-L-lysine. Octanoyl-[acp] + Glycine cleavage system H <=> [Glycine cleavage system H]-N6-octanoyl-L-lysine + Acyl-carrier protein (R12428, EC 2.3.1.181). Catalysed by lipoyl(octanoyl) transferase: lipB.
Step 4: [Glycine cleavage system H]-N6-octanoyl-L-lysine <=> Dihydrolipoylprotein. [Glycine cleavage system H]-N6-octanoyl-L-lysine + [Fe-S] cluster scaffold protein carrying a [4Fe-4S]2+ cluster + 2 S-Adenosyl-L-methionine + 2 Reduced [2Fe-2S] ferredoxin + 8 H+ <=> Dihydrolipoylprotein + [Fe-S] cluster scaffold protein + 2 Hydrogen sulfide + 4 Fe2+ + 2 L-Methionine + 2 5'-Deoxyadenosine + 2 Oxidized [2Fe-2S] ferredoxin (R12424, EC 2.8.1.8). Catalysed by lipoyl synthase: lipA.

Reaction sequence 22:
Step 1: GMP <=> Guanosine. GMP + H2O <=> Guanosine + Orthophosphate (R01227, EC 3.1.3.5). Catalysed by 5'/3'-nucleotidase: surE.
Step 2: Guanosine <=> Guanine. Guanosine + Orthophosphate <=> Guanine + alpha-D-Ribose 1-phosphate (R02147, EC 2.4.2.1). Catalysed by purine-nucleoside phosphorylase: deoD; purine-nucleoside/S-methyl-5'-thioadenosine phosphorylase / adenosine deaminase: pgeF.
Step 3: Guanine <=> Xanthine. Guanine + H2O <=> Xanthine + Ammonia (R01676, EC 3.5.4.3). Catalysed by guanine deaminase: guaD (HZ995_12380).
Step 4: Xanthine <=> Urate. Reaction R02103 (xdhA, xdhB), as in step 7 of reaction sequence 7.

Reaction sequence 23 (genes listed for only part of it):
Step 1: GTP <=> Formamidopyrimidine nucleoside triphosphate. Reaction R00428.
Step 2: Formamidopyrimidine nucleoside triphosphate <=> 2,5-Diaminopyrimidine nucleoside triphosphate. Reaction R05046.
Step 3: 2,5-Diaminopyrimidine nucleoside triphosphate <=> 2,5-Diamino-6-(5'-triphosphoryl-3',4'-trihydroxy-2'-oxopentyl)-amino-4-oxopyrimidine. Reaction R05048.
Step 4: 2,5-Diamino-6-(5'-triphosphoryl-3',4'-trihydroxy-2'-oxopentyl)-amino-4-oxopyrimidine <=> 7,8-Dihydroneopterin 3'-triphosphate. Reaction R04639.
Step 5: 7,8-Dihydroneopterin 3'-triphosphate <=> 6-Carboxy-5,6,7,8-tetrahydropterin. 7,8-Dihydroneopterin 3'-triphosphate + H2O <=> 6-Carboxy-5,6,7,8-tetrahydropterin + Acetaldehyde + Triphosphate (R09959, EC 4.1.2.50). Catalysed by 6-pyruvoyltetrahydropterin/6-carboxytetrahydropterin synthase: queD (HZ995_03210).
Step 6: 6-Carboxy-5,6,7,8-tetrahydropterin <=> 7-Carboxy-7-carbaguanine. 6-Carboxy-5,6,7,8-tetrahydropterin <=> 7-Carboxy-7-carbaguanine + Ammonia (R10002, EC 4.3.99.3). Catalysed by 7-carboxy-7-deazaguanine synthase: queE (HZ995_03205).
Step 7: 7-Carboxy-7-carbaguanine <=> 7-Cyano-7-carbaguanine. 2 ATP + Ammonia + 7-Carboxy-7-carbaguanine <=> 2 AMP + 2 Diphosphate + 7-Cyano-7-carbaguanine (R09978, EC 6.3.4.20). Catalysed by 7-cyano-7-deazaguanine synthase: queC (HZ995_03215).
Step 8: 7-Cyano-7-carbaguanine <=> 7-Aminomethyl-7-carbaguanine. 7-Aminomethyl-7-carbaguanine + 2 NADP+ <=> 7-Cyano-7-carbaguanine + 2 NADPH + 2 H+ (R07605, EC 1.7.1.13). Catalysed by 7-cyano-7-deazaguanine reductase: queF (HZ995_03200).

Reaction sequence 24 (genes listed for only part of it):
Step 1: Chorismate <=> Anthranilate. Reaction R00985 or R00986.
Step 2: Anthranilate <=> N-(5-Phospho-D-ribosyl)anthranilate. N-(5-Phospho-D-ribosyl)anthranilate + Diphosphate <=> Anthranilate + 5-Phospho-alpha-D-ribose 1-diphosphate (R01073, EC 2.4.2.18). Catalysed by anthranilate phosphoribosyltransferase: trpD (HZ995_13360).
Step 3: N-(5-Phospho-D-ribosyl)anthranilate <=> 1-(2-Carboxyphenylamino)-1-deoxy-D-ribulose 5-phosphate. Reaction R03509.
Step 4: 1-(2-Carboxyphenylamino)-1-deoxy-D-ribulose 5-phosphate <=> Indoleglycerol phosphate. 1-(2-Carboxyphenylamino)-1-deoxy-D-ribulose 5-phosphate <=> Indoleglycerol phosphate + CO2 + H2O (R03508, EC 4.1.1.48). Catalysed by indole-3-glycerol phosphate synthase: trpC (HZ995_13350).
Step 5: Indoleglycerol phosphate <=> L-Tryptophan. L-Serine + Indoleglycerol phosphate <=> L-Tryptophan + D-Glyceraldehyde 3-phosphate + H2O (R02722, EC 4.2.1.20). Catalysed by tryptophan synthase beta chain: trpB (HZ995_11025).

Reaction sequence 25 (genes listed for only part of it):
Step 1: Pantothenate <=> D-4'-Phosphopantothenate. Reaction R03018.
Step 2: D-4'-Phosphopantothenate <=> (R)-4'-Phosphopantothenoyl-L-cysteine. CTP + D-4'-Phosphopantothenate + L-Cysteine <=> CMP + Diphosphate + (R)-4'-Phosphopantothenoyl-L-cysteine (R04231, EC 6.3.2.5). Catalysed by phosphopantothenoylcysteine decarboxylase / phosphopantothenate---cysteine ligase: coaBC (HZ995_03455).
Step 3: (R)-4'-Phosphopantothenoyl-L-cysteine <=> Pantetheine 4'-phosphate. (R)-4'-Phosphopantothenoyl-L-cysteine <=> Pantetheine 4'-phosphate + CO2 (R03269, EC 4.1.1.36). Catalysed by phosphopantothenoylcysteine decarboxylase / phosphopantothenate---cysteine ligase: coaBC.
Step 4: Pantetheine 4'-phosphate <=> Dephospho-CoA. ATP + Pantetheine 4'-phosphate <=> Diphosphate + Dephospho-CoA (R03035, EC 2.7.7.3). Catalysed by pantetheine-phosphate adenylyltransferase: coaD (HZ995_13200).
Step 5: Dephospho-CoA <=> CoA. Reaction R00130.

Reaction sequence 26:
Step 1: Choline <=> Betaine aldehyde. Choline + Acceptor <=> Betaine aldehyde + Reduced acceptor (R01025, EC 1.1.99.1). Catalysed by choline dehydrogenase: betA (HZ995_12440).
Step 2: Betaine aldehyde <=> Betaine. Betaine aldehyde + NAD+ + H2O <=> Betaine + NADH + 2 H+ (R02565, EC 1.2.1.8). Catalysed by betaine-aldehyde dehydrogenase: betB (HZ995_12435). Alternatively: Betaine aldehyde + NADP+ + H2O <=> Betaine + NADPH + 2 H+ (R02566, EC 1.2.1.8). Catalysed by betaine-aldehyde dehydrogenase: betB.

Reaction sequence 27 (genes listed for only part of it):
Step 1: 3-Methyl-2-oxobutanoic acid + Acetyl-CoA <=> alpha-Isopropylmalate. Reaction R01213.
Step 2: alpha-Isopropylmalate => (2R,3S)-3-Isopropylmalate. alpha-Isopropylmalate <=> 2-Isopropylmaleate + H2O (R03968, EC 4.2.1.33). Catalysed by 3-isopropylmalate/(R)-2-methylmalate dehydratase large subunit: leuC (HZ995_05155); 3-isopropylmalate/(R)-2-methylmalate dehydratase small subunit: leuD (HZ995_05160). Then: (2R,3S)-3-Isopropylmalate <=> 2-Isopropylmaleate + H2O (R04001, EC 4.2.1.33). Catalysed by 3-isopropylmalate/(R)-2-methylmalate dehydratase large subunit: leuC; 3-isopropylmalate/(R)-2-methylmalate dehydratase small subunit: leuD.
Step 3: (2R,3S)-3-Isopropylmalate <=> 4-Methyl-2-oxopentanoate. (2R,3S)-3-Isopropylmalate + NAD+ <=> (2S)-2-Isopropyl-3-oxosuccinate + NADH + H+ (R04426, EC 1.1.1.85). Catalysed by 3-isopropylmalate dehydrogenase: HZ995_04505, leuB (HZ995_05170). Then: 4-Methyl-2-oxopentanoate + CO2 <=> (2S)-2-Isopropyl-3-oxosuccinate (R01652). Non-enzymatic.

Reaction sequence 28:
Step 1: L-Serine <=> O-Acetyl-L-serine. L-Serine + Acetyl-CoA <=> O-Acetyl-L-serine + CoA (R00586, EC 2.3.1.30). Catalysed by serine O-acetyltransferase: cysE (HZ995_13040).
Step 2: O-Acetyl-L-serine + Hydrogen sulfide <=> L-Cysteine. O-Acetyl-L-serine + Hydrogen sulfide <=> L-Cysteine + Acetate (R00897, EC 2.5.1.47). Catalysed by cysteine synthase: HZ995_14270.

Reaction sequence 29 (genes listed for only part of it):
Step 1: alpha-D-Glucose <=> alpha-D-Glucose 6-phosphate. ATP + alpha-D-Glucose <=> ADP + alpha-D-Glucose 6-phosphate (R01786, EC 2.7.1.2). Catalysed by glucokinase: HZ995_04975.
Step 2: alpha-D-Glucose 6-phosphate <=> D-Glucose 1-phosphate. D-Glucose 1-phosphate <=> alpha-D-Glucose 6-phosphate (R00959, EC 5.4.2.2). Catalysed by phosphoglucomutase: HZ995_01755.
Step 3: D-Glucose 1-phosphate <=> UDP-glucose. Reaction R00289.

Reaction sequence 30 (genes listed for only part of it):
Step 1: Nitrate <=> Nitrite. Reaction R00791 or R00794 or R00796 or R00798.
Step 2: Nitrite <=> Ammonia. Ammonia + 3 NAD+ + 2 H2O <=> Nitrite + 3 NADH + 3 H+ (R00787, EC 1.7.1.4). Catalysed by nitrite reductase [NAD(P)H] small subunit: nirD (HZ995_10660). Alternatively: Ammonia + 3 NADP+ + 2 H2O <=> Nitrite + 3 NADPH + 3 H+ (R00789, EC 1.7.1.4). Catalysed by nitrite reductase [NAD(P)H] small subunit: nirD.

Reaction sequence 31:
Step 1: (S)-Malate <=> Pyruvate + CO2. (S)-Malate + NADP+ <=> Pyruvate + CO2 + NADPH + H+ (R00216, EC 1.1.1.40). Catalysed by malate dehydrogenase (oxaloacetate-decarboxylating)(NADP+): HZ995_00935.
Step 2: Pyruvate <=> Phosphoenolpyruvate. ATP + Pyruvate + Orthophosphate <=> AMP + Phosphoenolpyruvate + Diphosphate (R00206, EC 2.7.9.1). Catalysed by pyruvate, orthophosphate dikinase: HZ995_02500.

Reaction sequence 32:
Step 1: L-Proline <=> (S)-1-Pyrroline-5-carboxylate. L-Proline + Quinone <=> (S)-1-Pyrroline-5-carboxylate + Hydroquinone (R01253, EC 1.5.5.2). Catalysed by RHH-type transcriptional regulator, proline utilization regulon repressor / proline dehydrogenase / delta 1-pyrroline-5-carboxylate dehydrogenase: putA (HZ995_00225).
Step 2: (S)-1-Pyrroline-5-carboxylate <=> L-Glutamate 5-semialdehyde. L-Glutamate 5-semialdehyde <=> (S)-1-Pyrroline-5-carboxylate + H2O (R03314). Non-enzymatic.
Step 3: L-Glutamate 5-semialdehyde <=> L-Glutamate. L-Glutamate 5-semialdehyde + NADP+ + H2O <=> L-Glutamate + NADPH + H+ (R13148, EC 1.2.1.88). Catalysed by RHH-type transcriptional regulator, proline utilization regulon repressor / proline dehydrogenase / delta 1-pyrroline-5-carboxylate dehydrogenase: putA.

Reaction sequence 33 (genes listed for only part of it):
Step 1: beta-D-Glucose 6-phosphate <=> D-Glucono-1,5-lactone 6-phosphate. Reaction R02736 (zwf), as in step 1 of reaction sequence 12. Alternatively: Reaction R10907 (zwf), as in step 1 of reaction sequence 12.
Step 2: D-Glucono-1,5-lactone 6-phosphate <=> 6-Phospho-D-gluconate. Reaction R02035 (pgl), as in step 2 of reaction sequence 12.
Step 3: 6-Phospho-D-gluconate <=> D-Ribulose 5-phosphate. Reaction R01528 (gndA), as in step 3 of reaction sequence 12. Alternatively: Reaction R10221 (gndA), as in step 3 of reaction sequence 12.
Step 4: D-Ribulose 5-phosphate <=> D-Xylulose 5-phosphate. Reaction R01529.
Step 5: From the product of step 3: D-Ribulose 5-phosphate <=> D-Ribose 5-phosphate. Reaction R01056 (rpiA, rpiB), as in step 5 of reaction sequence 18.
Step 6: D-Ribose 5-phosphate + D-Xylulose 5-phosphate <=> Sedoheptulose 7-phosphate + D-Glyceraldehyde 3-phosphate. Reaction R01641 (tkt), as in step 3 of reaction sequence 18.
Step 7: Sedoheptulose 7-phosphate + D-Glyceraldehyde 3-phosphate <=> D-Erythrose 4-phosphate + D-Fructose 6-phosphate. Reaction R08575 (fsa), as in step 2 of reaction sequence 18.
Step 8: D-Erythrose 4-phosphate + D-Xylulose 5-phosphate <=> D-Fructose 6-phosphate + D-Glyceraldehyde 3-phosphate. Reaction R01067 (tkt), as in step 1 of reaction sequence 18.
Step 9: D-Fructose 6-phosphate <=> alpha-D-Glucose 6-phosphate. alpha-D-Glucose 6-phosphate <=> D-Fructose 6-phosphate (R13199, EC 5.3.1.9). Catalysed by glucose-6-phosphate isomerase: pgi (HZ995_14765).
Step 10: alpha-D-Glucose 6-phosphate <=> beta-D-Glucose 6-phosphate (R02739, EC 5.3.1.9). Catalysed by glucose-6-phosphate isomerase: pgi.

Reaction sequence 34 (genes listed for only part of it):
Step 1: Uroporphyrinogen III <=> Precorrin 2. 2 S-Adenosyl-L-methionine + Uroporphyrinogen III <=> 2 S-Adenosyl-L-homocysteine + Precorrin 2 (R03194, EC 2.1.1.107). Catalysed by uroporphyrin-III C-methyltransferase: cobA (HZ995_01245).
Step 2: Precorrin 2 <=> Precorrin 3A. S-Adenosyl-L-methionine + Precorrin 2 <=> S-Adenosyl-L-homocysteine + Precorrin 3A + H+ (R03948, EC 2.1.1.130). Catalysed by precorrin-2/cobalt-factor-2 C20-methyltransferase: cobI (HZ995_01210).
Step 3: Precorrin 3A <=> Precorrin 3B. Precorrin 3A + Oxygen + NADH + H+ <=> Precorrin 3B + NAD+ + H2O (R05217, EC 1.14.13.83). Catalysed by precorrin-3B synthase: cobG (HZ995_01200).
Step 4: Precorrin 3B <=> Precorrin 4. S-Adenosyl-L-methionine + Precorrin 3B <=> S-Adenosyl-L-homocysteine + Precorrin 4 (R05180, EC 2.1.1.131). Catalysed by precorrin-3B C17-methyltransferase / cobalt-factor III methyltransferase: cobJ (HZ995_01215).
Step 5: Precorrin 4 <=> Precorrin 5. S-Adenosyl-L-methionine + Precorrin 4 <=> S-Adenosyl-L-homocysteine + Precorrin 5 (R05181, EC 2.1.1.133). Catalysed by precorrin-4/cobalt-precorrin-4 C11-methyltransferase: cobM (HZ995_01235).
Step 6: Precorrin 5 <=> Precorrin 6X. Precorrin 6X + Acetate + S-Adenosyl-L-homocysteine <=> Precorrin 5 + S-Adenosyl-L-methionine + H2O (R05219, EC 2.1.1.152). Catalysed by precorrin-6A synthase: HZ995_01250.
Step 7: Precorrin 6X <=> Precorrin 6Y. Reaction R05150.
Step 8: Precorrin 6Y <=> Precorrin 8X. 2 S-Adenosyl-L-methionine + Precorrin 6Y <=> 2 S-Adenosyl-L-homocysteine + Precorrin 8X + CO2 (R05149, EC 2.1.1.132). Catalysed by precorrin-6B C5,15-methyltransferase / cobalt-precorrin-6B C5,C15-methyltransferase: cbiE (HZ995_01225).
Step 9: Precorrin 8X <=> Hydrogenobyrinate (R05177, EC 5.4.99.61). Catalysed by precorrin-8X/cobalt-precorrin-8 methylmutase: HZ995_01205.
Step 10: Hydrogenobyrinate <=> Hydrogenobyrinate a,c diamide. Hydrogenobyrinate + 2 L-Glutamine + 2 ATP + 2 H2O <=> Hydrogenobyrinate a,c diamide + 2 Orthophosphate + 2 L-Glutamate + 2 ADP (R05224, EC 6.3.5.9). Catalysed by cobyrinic acid a,c-diamide synthase: HZ995_01240.
Step 11: Hydrogenobyrinate a,c diamide <=> Cob(II)yrinate a,c diamide. Hydrogenobyrinate a,c diamide + Cobalt ion + ATP + H2O <=> Cob(II)yrinate a,c diamide + Orthophosphate + ADP + H+ (R05227, EC 6.6.1.2). Catalysed by cobaltochelatase CobN: cobN (HZ995_01195); cobaltochelatase CobS: cobS (HZ995_15770); cobaltochelatase CobT: cobT (HZ995_15775).

Reaction sequence 35 (genes listed for only part of it):
Step 1: D-Glyceraldehyde 3-phosphate + Pyruvate <=> 1-Deoxy-D-xylulose 5-phosphate. Pyruvate + D-Glyceraldehyde 3-phosphate <=> 1-Deoxy-D-xylulose 5-phosphate + CO2 (R05636, EC 2.2.1.7). Catalysed by 1-deoxy-D-xylulose-5-phosphate synthase: HZ995_05580.
Step 2: 1-Deoxy-D-xylulose 5-phosphate <=> 2-C-Methyl-D-erythritol 4-phosphate. 2-C-Methyl-D-erythritol 4-phosphate + NADP+ <=> 1-Deoxy-D-xylulose 5-phosphate + NADPH + H+ (R05688, EC 1.1.1.267). Catalysed by 1-deoxy-D-xylulose-5-phosphate reductoisomerase: HZ995_15280.
Step 3: 2-C-Methyl-D-erythritol 4-phosphate <=> 4-(Cytidine 5'-diphospho)-2-C-methyl-D-erythritol. 2-C-Methyl-D-erythritol 4-phosphate + CTP <=> 4-(Cytidine 5'-diphospho)-2-C-methyl-D-erythritol + Diphosphate (R05633, EC 2.7.7.60). Catalysed by 2-C-methyl-D-erythritol 4-phosphate cytidylyltransferase / 2-C-methyl-D-erythritol 2,4-cyclodiphosphate synthase: HZ995_15045.
Step 4: 4-(Cytidine 5'-diphospho)-2-C-methyl-D-erythritol <=> 2-Phospho-4-(cytidine 5'-diphospho)-2-C-methyl-D-erythritol. 4-(Cytidine 5'-diphospho)-2-C-methyl-D-erythritol + ATP <=> 2-Phospho-4-(cytidine 5'-diphospho)-2-C-methyl-D-erythritol + ADP (R05634, EC 2.7.1.148). Catalysed by 4-diphosphocytidyl-2-C-methyl-D-erythritol kinase: HZ995_03805.
Step 5: 2-Phospho-4-(cytidine 5'-diphospho)-2-C-methyl-D-erythritol <=> 2-C-Methyl-D-erythritol 2,4-cyclodiphosphate. 2-Phospho-4-(cytidine 5'-diphospho)-2-C-methyl-D-erythritol <=> 2-C-Methyl-D-erythritol 2,4-cyclodiphosphate + CMP (R05637, EC 4.6.1.12). Catalysed by 2-C-methyl-D-erythritol 4-phosphate cytidylyltransferase / 2-C-methyl-D-erythritol 2,4-cyclodiphosphate synthase: HZ995_15045.
Step 6: 2-C-Methyl-D-erythritol 2,4-cyclodiphosphate <=> 1-Hydroxy-2-methyl-2-butenyl 4-diphosphate. 2-C-Methyl-D-erythritol 2,4-cyclodiphosphate + 2 Reduced ferredoxin <=> 1-Hydroxy-2-methyl-2-butenyl 4-diphosphate + H2O + 2 Oxidized ferredoxin (R08689, EC 1.17.7.1). Catalysed by (E)-4-hydroxy-3-methylbut-2-enyl-diphosphate synthase: ispG (HZ995_14450). Alternatively: 1-Hydroxy-2-methyl-2-butenyl 4-diphosphate + H2O + Oxidized flavodoxin <=> 2-C-Methyl-D-erythritol 2,4-cyclodiphosphate + Reduced flavodoxin (R10859, EC 1.17.7.3). Catalysed by (E)-4-hydroxy-3-methylbut-2-enyl-diphosphate synthase: ispG.
Step 7: 1-Hydroxy-2-methyl-2-butenyl 4-diphosphate <=> Isopentenyl diphosphate. 1-Hydroxy-2-methyl-2-butenyl 4-diphosphate + 2 Reduced ferredoxin + 2 H+ <=> Isopentenyl diphosphate + 2 Oxidized ferredoxin + H2O (R05884, EC 1.17.7.4). Catalysed by 4-hydroxy-3-methylbut-2-en-1-yl diphosphate reductase: ispH (HZ995_08710).
Step 8: Isopentenyl diphosphate <=> Dimethylallyl diphosphate. Reaction R01123.

Reaction sequence 36 (genes listed for only part of it):
Step 1: 5-Phospho-alpha-D-ribose 1-diphosphate <=> 1-(5-Phospho-D-ribosyl)-ATP. Reaction R01071.
Step 2: 1-(5-Phospho-D-ribosyl)-ATP <=> Phosphoribosyl-AMP. Reaction R04035.
Step 3: Phosphoribosyl-AMP <=> 5-(5-Phospho-D-ribosylaminoformimino)-1-(5-phosphoribosyl)-imidazole-4-carboxamide. Phosphoribosyl-AMP + H2O <=> 5-(5-Phospho-D-ribosylaminoformimino)-1-(5-phosphoribosyl)-imidazole-4-carboxamide (R04037, EC 3.5.4.19). Catalysed by phosphoribosyl-AMP cyclohydrolase: hisI (HZ995_15205).
Step 4: 5-(5-Phospho-D-ribosylaminoformimino)-1-(5-phosphoribosyl)-imidazole-4-carboxamide <=> N-(5'-Phospho-D-1'-ribulosylformimino)-5-amino-1-(5''-phospho-D-ribosyl)-4-imidazolecarboxamide (R04640, EC 5.3.1.16). Catalysed by phosphoribosylformimino-5-aminoimidazole carboxamide ribotide isomerase: hisA (HZ995_10575).
Step 5: N-(5'-Phospho-D-1'-ribulosylformimino)-5-amino-1-(5''-phospho-D-ribosyl)-4-imidazolecarboxamide <=> D-erythro-1-(Imidazol-4-yl)glycerol 3-phosphate. N-(5'-Phospho-D-1'-ribulosylformimino)-5-amino-1-(5''-phospho-D-ribosyl)-4-imidazolecarboxamide + L-Glutamine <=> D-erythro-1-(Imidazol-4-yl)glycerol 3-phosphate + 1-(5'-Phosphoribosyl)-5-amino-4-imidazolecarboxamide + L-Glutamate (R04558, EC 4.3.2.10). Catalysed by imidazole glycerol-phosphate synthase subunit HisF: hisF (HZ995_10565); imidazole glycerol-phosphate synthase subunit HisH: hisH (HZ995_10585).
Step 6: D-erythro-1-(Imidazol-4-yl)glycerol 3-phosphate <=> 3-(Imidazol-4-yl)-2-oxopropyl phosphate. D-erythro-1-(Imidazol-4-yl)glycerol 3-phosphate <=> 3-(Imidazol-4-yl)-2-oxopropyl phosphate + H2O (R03457, EC 4.2.1.19). Catalysed by imidazoleglycerol-phosphate dehydratase: hisB (HZ995_10600).
Step 7: 3-(Imidazol-4-yl)-2-oxopropyl phosphate <=> L-Histidinol phosphate. Reaction R03243.
Step 8: L-Histidinol phosphate <=> L-Histidinol. Reaction R03013.
Step 9: L-Histidinol <=> L-Histidinal. L-Histidinol + NAD+ <=> L-Histidinal + NADH + H+ (R03012, EC 1.1.1.23). Catalysed by histidinol dehydrogenase: hisD (HZ995_09925).
Step 10: L-Histidinal <=> L-Histidine. L-Histidinal + H2O + NAD+ <=> L-Histidine + NADH + H+ (R01163, EC 1.1.1.23). Catalysed by histidinol dehydrogenase: hisD.

Reaction sequence 37 (genes listed for only part of it):
Step 1: L-Glutamate <=> L-Glutamyl-tRNA(Glu). Reaction R05578.
Step 2: L-Glutamyl-tRNA(Glu) <=> (S)-4-Amino-5-oxopentanoate. Reaction R04109.
Step 3: (S)-4-Amino-5-oxopentanoate <=> 5-Aminolevulinate. 5-Aminolevulinate <=> (S)-4-Amino-5-oxopentanoate (R02272, EC 5.4.3.8). Catalysed by glutamate-1-semialdehyde 2,1-aminomutase: HZ995_06925.
Step 4: 5-Aminolevulinate <=> Porphobilinogen. 2 5-Aminolevulinate <=> Porphobilinogen + 2 H2O (R00036, EC 4.2.1.24). Catalysed by porphobilinogen synthase: hemB (HZ995_14975).
Step 5: Porphobilinogen <=> Hydroxymethylbilane. 4 Porphobilinogen + H2O <=> Hydroxymethylbilane + 4 Ammonia (R00084, EC 2.5.1.61). Catalysed by hydroxymethylbilane synthase: hemC (HZ995_04045).
Step 6: Hydroxymethylbilane <=> Uroporphyrinogen III. Reaction R03165.
Step 7: Uroporphyrinogen III <=> Coproporphyrinogen III. Reaction R03197.
Step 8: Coproporphyrinogen III <=> Protoporphyrinogen IX. Coproporphyrinogen III + Oxygen <=> Protoporphyrinogen IX + 2 CO2 + 2 H2O (R03220, EC 1.3.3.3). Catalysed by coproporphyrinogen III oxidase: hemF (HZ995_04050). Alternatively: Coproporphyrinogen III + 2 S-Adenosyl-L-methionine <=> Protoporphyrinogen IX + 2 CO2 + 2 L-Methionine + 2 5'-Deoxyadenosine (R06895, EC 1.3.98.3). Catalysed by oxygen-independent coproporphyrinogen III oxidase: hemN (HZ995_01855).
Step 9: Protoporphyrinogen IX <=> Protoporphyrin. Protoporphyrinogen IX + 3 Acceptor <=> Protoporphyrin + 3 Reduced acceptor (R12605, EC 1.3.99.-). Catalysed by protoporphyrinogen IX oxidase: hemJ (HZ995_06200).
Step 10: Protoporphyrin <=> Heme. Reaction R00310.

Reaction sequence 38 (genes listed for only part of it):
Step 1: Malonyl-[acyl-carrier protein] <=> Malonyl-[acp] methyl ester. Reaction R09543.
Step 2: Malonyl-[acp] methyl ester <=> 3-Ketoglutaryl-[acp] methyl ester. Malonyl-[acp] methyl ester + Malonyl-[acyl-carrier protein] <=> 3-Ketoglutaryl-[acp] methyl ester + CO2 + Acyl-carrier protein (R10115, EC 2.3.1.179, 2.3.1.41). Catalysed by 3-oxoacyl-[acyl-carrier-protein] synthase I: fabB; 3-oxoacyl-[acyl-carrier-protein] synthase II: fabF.
Step 3: 3-Ketoglutaryl-[acp] methyl ester <=> 3-Hydroxyglutaryl-[acp] methyl ester. 3-Ketoglutaryl-[acp] methyl ester + NADPH + H+ <=> 3-Hydroxyglutaryl-[acp] methyl ester + NADP+ (R10116, EC 1.1.1.100). Catalysed by 3-oxoacyl-[acyl-carrier protein] reductase: fabG, HZ995_15460.
Step 4: 3-Hydroxyglutaryl-[acp] methyl ester <=> Enoylglutaryl-[acp] methyl ester. 3-Hydroxyglutaryl-[acp] methyl ester <=> Enoylglutaryl-[acp] methyl ester + H2O (R10117, EC 4.2.1.59). Catalysed by 3-hydroxyacyl-[acyl-carrier-protein] dehydratase: fabZ.
Step 5: Enoylglutaryl-[acp] methyl ester <=> Glutaryl-[acp] methyl ester. Reaction R10118.
Step 6: Glutaryl-[acp] methyl ester <=> 3-Ketopimeloyl-[acp] methyl ester. Glutaryl-[acp] methyl ester + Malonyl-[acyl-carrier protein] <=> 3-Ketopimeloyl-[acp] methyl ester + CO2 + Acyl-carrier protein (R10119, EC 2.3.1.179, 2.3.1.41). Catalysed by 3-oxoacyl-[acyl-carrier-protein] synthase I: fabB; 3-oxoacyl-[acyl-carrier-protein] synthase II: fabF.
Step 7: 3-Ketopimeloyl-[acp] methyl ester <=> 3-Hydroxypimeloyl-[acp] methyl ester. 3-Ketopimeloyl-[acp] methyl ester + NADPH + H+ <=> 3-Hydroxypimeloyl-[acp] methyl ester + NADP+ (R10120, EC 1.1.1.100). Catalysed by 3-oxoacyl-[acyl-carrier protein] reductase: fabG, HZ995_15460.
Step 8: 3-Hydroxypimeloyl-[acp] methyl ester <=> Enoylpimeloyl-[acp] methyl ester. 3-Hydroxypimeloyl-[acp] methyl ester <=> Enoylpimeloyl-[acp] methyl ester + H2O (R10121, EC 4.2.1.59). Catalysed by 3-hydroxyacyl-[acyl-carrier-protein] dehydratase: fabZ.
Step 9: Enoylpimeloyl-[acp] methyl ester <=> Pimeloyl-[acyl-carrier protein] methyl ester. Reaction R10122.
Step 10: Pimeloyl-[acyl-carrier protein] methyl ester <=> Pimeloyl-[acyl-carrier protein]. Reaction R09725.

Reaction sequence 39:
Step 1: L-Tyrosine <=> 3-(4-Hydroxyphenyl)pyruvate. L-Tyrosine + 2-Oxoglutarate <=> 3-(4-Hydroxyphenyl)pyruvate + L-Glutamate (R00734, EC 2.6.1.1). Catalysed by aspartate aminotransferase: HZ995_00715.

Name of this pathway: Metabolic pathways - Cognatishimia activa
KEGG pathway cact01100
